Reactions with no subsystem in an organism or community that the file does not name (part 2 of 3)
Subsystem of BL (cumbof/muODE), a genome-scale metabolic model of an organism or community that the file does not name. It holds 371 reactions and 62 genes.

reaction | equation | compartment | EC | gene rule | PMID
rxn01799_c0: deoxyuridine:orthophosphate 2-deoxy-D-ribosyltransferase | Phosphate + Deoxyuridine ⇌ Uracil + deoxyribose-1-phosphate | cytosol | 2.4.2.1 | - | -
rxn01859_c0: Deoxyadenosine:orthophosphate ribosyltransferase | Phosphate + Deoxyadenosine ⇌ Adenine + deoxyribose-1-phosphate | cytosol | 2.4.2.1 | - | -
rxn01138_c0: Adenosine:phosphate alpha-D-ribosyltransferase | Phosphate + Adenosine ⇌ Adenine + Ribose 1-phosphate | cytosol | 2.4.2.1 | - | -
rxn01985_c0: Deoxyinosine:orthophosphate ribosyltransferase | Phosphate + Deoxyinosine ⇌ HYXN + deoxyribose-1-phosphate | cytosol | 2.4.2.1 | - | -
rxn00836_c0: IMP:diphosphate phospho-D-ribosyltransferase | PRPP + HYXN → PPi + H+ + IMP | cytosol | 2.4.2.8 | - | -
rxn01446_c0: Deoxyguanosine:orthophosphate ribosyltransferase | Phosphate + Deoxyguanosine ⇌ Guanine + deoxyribose-1-phosphate | cytosol | 2.4.2.1 | - | -
rxn05199_c0: Uridine permease | H+ [extracellular space] + Uridine [extracellular space] ⇌ H+ [cytosol] + Uridine [cytosol] | several | - | CP001095_1_638 | -
rxn10895_c0: uridine transport in via sodium symport | Uridine [extracellular space] + Na+ [extracellular space] ⇌ Uridine [cytosol] + Na+ [cytosol] | several | - | CP001095_1_638 | -
rxn12460_c0: transport of uridine [extraorganism-cytosol](secondary symport) | H+ [extracellular space] + Uridine [periplasm] ⇌ H+ [cytosol] + Uridine [cytosol] | several | - | CP001095_1_638 | -
rxn05202_c0: Xanthine ion-coupled transport | H+ [extracellular space] + XAN [extracellular space] ⇌ H+ [cytosol] + XAN [cytosol] | several | 2.A.40.-.- | - | -
rxn12440_c0: transport of xanthine [extraorganism-cytosol](secondary symport) | H+ [extracellular space] + XAN [periplasm] ⇌ H+ [cytosol] + XAN [cytosol] | several | - | - | -
rxn05204_c0: Guanosine ion-coupled transport | H+ [extracellular space] + Guanosine [extracellular space] ⇌ H+ [cytosol] + Guanosine [cytosol] | several | - | CP001095_1_2329 | -
rxn12427_c0: transport of guanosine [extraorganism-cytosol](secondary symport) | H+ [extracellular space] + Guanosine [periplasm] ⇌ H+ [cytosol] + Guanosine [cytosol] | several | - | CP001095_1_2329 | -
rxn05215_c0: Alanine-Sodium symporter | L-Alanine [extracellular space] + Na+ [extracellular space] ⇌ L-Alanine [cytosol] + Na+ [cytosol] | several | - | CP001095_1_1403 or CP001095_1_1459 or CP001095_1_2497 or CP001095_1_2500 | -
rxn05496_c0: L-alanine transport in via proton symport | H+ [extracellular space] + L-Alanine [extracellular space] ⇌ H+ [cytosol] + L-Alanine [cytosol] | several | - | CP001095_1_1403 or CP001095_1_1459 or CP001095_1_2497 or CP001095_1_2500 | -
rxn03924_c0: taurine:pyruvate aminotransferase | Pyruvate + Taurine ⇌ L-Alanine + Sulfoacetaldehyde | cytosol | 2.6.1.77 | - | -
rxn05226_c0: D-glucose transport via PEP:Pyr PTS | Phosphoenolpyruvate [cytosol] + D-Glucose [extracellular space] → Pyruvate [cytosol] + D-glucose-6-phosphate [cytosol] | several | - | CP001095_1_2535 | -
rxn00500_c0: (R)-Lactate:NAD+ oxidoreductase | NAD + D-Lactate ⇌ H+ + Pyruvate + NADH | cytosol | 1.1.1.28 | - | -
rxn05469_c0: pyruvate reversible transport via proton symport | H+ [extracellular space] + Pyruvate [extracellular space] ⇌ H+ [cytosol] + Pyruvate [cytosol] | several | - | - | -
rxn05306_c0: PHEt6 | H+ [extracellular space] + L-Phenylalanine [extracellular space] ⇌ H+ [cytosol] + L-Phenylalanine [cytosol] | several | 2.A.3.1.- | CP001095_1_1403 or CP001095_1_1459 or CP001095_1_2497 or CP001095_1_2500 | -
rxn05307_c0: SERt2 | H+ [extracellular space] + L-Serine [extracellular space] ⇌ H+ [cytosol] + L-Serine [cytosol] | several | 2.A.42.-.- | CP001095_1_1403 or CP001095_1_1459 or CP001095_1_2497 or CP001095_1_2500 | -
rxn09247_c0: L-serine via sodium symport (periplasm) | Na+ [extracellular space] + L-Serine [extracellular space] ⇌ L-Serine [cytosol] + Na+ [cytosol] | several | - | CP001095_1_1403 or CP001095_1_1459 or CP001095_1_2497 or CP001095_1_2500 | -
rxn00423_c0: acetyl-CoA:L-serine O-acetyltransferase | Acetyl-CoA + L-Serine → CoA + O-Acetyl-L-serine | cytosol | 2.3.1.30 | - | -
rxn05466_c0: Ammonia transport via diffusion | NH3 [extracellular space] ⇌ NH3 [cytosol] | several | - | CP001095_1_221 | -
rxn05485_c0: N-Acetyl-D-glucosamine transport via PEP:Pyr PTS | Phosphoenolpyruvate [cytosol] + N-Acetyl-D-glucosamine [extracellular space] → Pyruvate [cytosol] + N-Acetyl-D-glucosamine 6-phosphate [cytosol] | several | - | CP001095_1_2535 | -
rxn01484_c0: N-Acetyl-D-glucosamine-6-phosphate amidohydrolase | H2O + N-Acetyl-D-glucosamine 6-phosphate → Acetate + D-Glucosamine phosphate | cytosol | 3.5.1.25 | - | -
rxn05488_c0: acetate reversible transport via proton symport | H+ [extracellular space] + Acetate [extracellular space] ⇌ H+ [cytosol] + Acetate [cytosol] | several | 2.A.1.13.- | CP001095_1_129 | -
rxn08062_c0: Na+/Acetate symport (periplasm) | Na+ [extracellular space] + Acetate [extracellular space] ⇌ Acetate [cytosol] + Na+ [cytosol] | several | - | CP001095_1_129 | -
rxn01505_c0: N-Acetyl-D-glucosamine 1-phosphate 1,6-phosphomutase | N-Acetyl-D-glucosamine 6-phosphate ⇌ N-Acetyl-D-glucosamine1-phosphate | cytosol | 5.4.2.3 | - | -
rxn05494_c0: D-alanine transport via proton symport | H+ [extracellular space] + D-Alanine [extracellular space] ⇌ H+ [cytosol] + D-Alanine [cytosol] | several | 2.A.3.1.- | CP001095_1_1403 or CP001095_1_1459 or CP001095_1_2497 or CP001095_1_2500 | -
rxn13660_c0: D-Alanine-Sodium symporter | Na+ [extracellular space] + D-Alanine [extracellular space] ⇌ D-Alanine [cytosol] + Na+ [cytosol] | several | - | CP001095_1_1403 or CP001095_1_1459 or CP001095_1_2497 or CP001095_1_2500 | -
rxn05560_c0: D-fructose transport via PEP:Pyr PTS | Phosphoenolpyruvate [cytosol] + D-Fructose [extracellular space] → Pyruvate [cytosol] + D-fructose-1-phosphate [cytosol] | several | - | CP001095_1_175 or CP001095_1_2244 | -
rxn05564_c0: Proline-specific permease | H+ [extracellular space] + GABA [extracellular space] ⇌ H+ [cytosol] + GABA [cytosol] | several | - | CP001095_1_1403 or CP001095_1_1459 or CP001095_1_2500 | -
rxn12377_c0: transport of 4-aminobutyrate [extraorganism-cytosol](secondary symport) | H+ [extracellular space] + GABA [periplasm] ⇌ H+ [cytosol] + GABA [cytosol] | several | - | CP001095_1_1403 or CP001095_1_1459 or CP001095_1_2500 | -
rxn05569_c0: D-glucosamine transport via PEP:Pyr PTS | Phosphoenolpyruvate [cytosol] + GLUM [extracellular space] → Pyruvate [cytosol] + D-Glucosamine phosphate [cytosol] | several | - | CP001095_1_2244 | -
rxn05582_c0: glycine transport in/out via proton symport | Glycine [extracellular space] + H+ [extracellular space] ⇌ H+ [cytosol] + Glycine [cytosol] | several | 2.A.3.1.- | CP001095_1_1403 or CP001095_1_1459 or CP001095_1_2497 or CP001095_1_2500 | -
rxn08661_c0: glycine transport in via sodium symport (periplasm) | Glycine [extracellular space] + Na+ [extracellular space] ⇌ Glycine [cytosol] + Na+ [cytosol] | several | - | CP001095_1_1403 or CP001095_1_1459 or CP001095_1_2497 or CP001095_1_2500 | -
rxn00599_c0: Succinyl-CoA:glycine C-succinyl-transferase(decarboxylating) | H+ + Glycine + Succinyl-CoA → CO2 + CoA + 5-Aminolevulinate | cytosol | 2.3.1.37 | - | -
rxn00029_c0: 5-aminolevulinate hydro-lyase (adding 5-aminolevulinate and cyclizing; porphobilinogen-forming) | 2 5-Aminolevulinate → 2 H2O + H+ + Porphobilinogen | cytosol | 4.2.1.24 | - | -
rxn00060_c0: porphobilinogen:(4-[2-carboxyethyl]-3-[carboxymethyl]pyrrol-2-yl)methyltransferase (hydrolysing) | H2O + 4 Porphobilinogen → 4 NH3 + Hydroxymethylbilane | cytosol | 2.5.1.61, 4.3.1.8 | - | -
rxn02264_c0: Hydroxymethylbilane hydro-lyase(cyclizing) | Hydroxymethylbilane ⇌ H2O + UroporphyrinogenIII | cytosol | 4.2.1.75 | - | -
rxn02287_c0: S-Adenosyl-L-methionine:uroporphyrin-III C-methyltransferase | 2 S-Adenosyl-L-methionine + UroporphyrinogenIII ⇌ H+ + 2 S-Adenosyl-homocysteine + Precorrin 2 | cytosol | 2.1.1.107 | - | -
rxn13395_c0: sirohydrochlorin dehydrogenase | NADP + Precorrin 2 ⇌ 2 H+ + NADPH + Sirohydrochlorin | cytosol | - | - | -
rxn12221_c0: sirohydrochlorin ferrochelatase | Fe2+ + Sirohydrochlorin ⇌ 2 H+ + Siroheme | cytosol | - | - | -
rxn02288_c0: Uroporphyrinogen-III carboxy-lyase | 4 H+ + UroporphyrinogenIII → 4 CO2 + CoproporphyrinogenIII | cytosol | 4.1.1.37 | - | -
rxn04704_c0: coproporphyrinogen-III:S-adenosyl-L-methionine oxidoreductase(decarboxylating) | 2 S-Adenosyl-L-methionine + CoproporphyrinogenIII → 2 CO2 + 2 L-Methionine + 2 5'-Deoxyadenosine + ProtoporphyrinogenIX | cytosol | 1.3.98.3 | - | -
rxn05615_c0: L-methionine transport out via proton antiport | L-Methionine [cytosol] + H+ [extracellular space] → H+ [cytosol] + L-Methionine [extracellular space] | several | - | CP001095_1_1403 or CP001095_1_1459 | -
rxn05219_c0: nonpolar-amino-acid-transporting ATPase | H2O [cytosol] + ATP [cytosol] + L-Methionine [extracellular space] → Phosphate [cytosol] + H+ [cytosol] + ADP [cytosol] + L-Methionine [cytosol] | several | 3.6.3.22 | CP001095_1_1775 or CP001095_1_580 | -
rxn09672_c0: L-methionine reversible transport via proton symport | H+ [extracellular space] + L-Methionine [extracellular space] ⇌ H+ [cytosol] + L-Methionine [cytosol] | several | - | CP001095_1_1403 or CP001095_1_1459 | -
rxn09180_c0: protoporphyrinogen oxidase (anaerobic) | 3 Fumarate + ProtoporphyrinogenIX → 3 Succinate + Protoporphyrin | cytosol | 1.3.3.4 | - | -
rxn00224_c0: protoheme ferro-lyase (protoporphyrin-forming) | Fe2+ + Protoporphyrin ⇌ 2 H+ + Heme | cytosol | 4.99.1.1 | - | -
rxn09115_c0: heme-transporting ATPase | H2O [cytosol] + ATP [cytosol] + Heme [cytosol] → Phosphate [cytosol] + H+ [cytosol] + ADP [cytosol] + Heme [extracellular space] | several | 3.6.3.41 | CP001095_1_2494 | -
rxn05148_c0: Heme transport via ABC system | H2O [cytosol] + ATP [cytosol] + Heme [extracellular space] → Phosphate [cytosol] + H+ [cytosol] + ADP [cytosol] + Heme [cytosol] | several | - | CP001095_1_2494 | -
rxn39250_c0: 5-deoxyadenosine phosphorylase | Phosphate + 5'-Deoxyadenosine → Adenine + 5-Deoxyribose-1-phosphate | cytosol | 2.4.2.28 | - | -
rxn39251_c0: S-methyl-5-thioribose-1-phosphate isomerase | 5-Deoxyribose-1-phosphate ⇌ 5-deoxy-D-ribulose-1-phosphate-c0 | cytosol | - | - | -
rxn39252_c0: 5-deoxyribulose-1-phosphate aldolase | 5-deoxy-D-ribulose-1-phosphate-c0 ⇌ Acetaldehyde + Glycerone-phosphate | cytosol | - | - | -
rxn08032_c0: acetaldehyde transport via diffusion (extracellular to periplasm) | Acetaldehyde [cytosol] ⇌ Acetaldehyde [extracellular space] | several | - | - | -
rxn45535_c0: sulfide-dependent adenosine diphosphate thiazole synthase | NAD + Glycine + H2S → 3 H2O + H+ + Nicotinamide + 2-carboxylate-4-methyl-5-beta-(ethyl adenosine 5-diphosphate) thiazole | cytosol | 2.4.2.59 | - | -
rxn11334_c0: rxn11334 | H+ [extracellular space] + Nicotinamide [extracellular space] ⇌ H+ [cytosol] + Nicotinamide [cytosol] | several | - | CP001095_1_1628 | -
rxn00938_c0: Nicotinamide amidohydrolase | H2O + Nicotinamide → NH3 + Niacin | cytosol | 3.5.1.19 | - | -
rxn27030_c0: RXNQT-4301 | H2O + 2-carboxylate-4-methyl-5-beta-(ethyl adenosine 5-diphosphate) thiazole → H+ + CO2 + AMP + 4-Methyl-5--2-phosphoethyl-thiazole | cytosol | - | - | -
rxn05593_c0: Myo-inositol transporter 1 | H+ [extracellular space] + L-Inositol [extracellular space] ⇌ H+ [cytosol] + L-Inositol [cytosol] | several | - | - | -
rxn08752_c0: Na+/myo-inositol symporter (periplasm) | Na+ [extracellular space] + L-Inositol [extracellular space] ⇌ L-Inositol [cytosol] + Na+ [cytosol] | several | - | - | -
rxn05595_c0: potassium irreversible transport via proton symporter | H+ [cytosol] + K+ [extracellular space] ⇌ H+ [extracellular space] + K+ [cytosol] | several | 2.A.37.-.- | CP001095_1_1760 or CP001095_1_2459 | -
rxn05607_c0: maltose transport via PEP:Pyr PTS | Phosphoenolpyruvate [cytosol] + Maltose [extracellular space] → Pyruvate [cytosol] + maltose-6-phosphate [cytosol] | several | - | - | -
rxn05610_c0: D-mannose transport via PEP:Pyr PTS | Phosphoenolpyruvate [cytosol] + D-Mannose [extracellular space] → Pyruvate [cytosol] + D-mannose-6-phosphate [cytosol] | several | - | CP001095_1_2244 | -
rxn05611_c0: D-mannose transport in via proton symport | H+ [extracellular space] + D-Mannose [extracellular space] ⇌ H+ [cytosol] + D-Mannose [cytosol] | several | - | - | -
rxn05622_c0: Na(+)-transporting ATPase | H2O [cytosol] + ATP [cytosol] + Na+ [cytosol] → Phosphate [cytosol] + H+ [cytosol] + ADP [cytosol] + Na+ [extracellular space] | several | 3.6.3.7, 7.2.2.1, 7.2.2.3 | CP001095_1_2347 or CP001095_1_2532 or CP001095_1_305 | -
rxn05643_c0: Raffinose transport in via proton symport | H+ [extracellular space] + Melitose [extracellular space] ⇌ H+ [cytosol] + Melitose [cytosol] | several | - | CP001095_1_2396 or CP001095_1_789 | -
rxn05646_c0: L-rhamnose transport via proton symport | H+ [extracellular space] + L-Rhamnose [extracellular space] ⇌ H+ [cytosol] + L-Rhamnose [cytosol] | several | - | CP001095_1_2483 or CP001095_1_53 or CP001095_1_648 or CP001095_1_873 | -
rxn05649_c0: D-serine transport via proton symport | H+ [extracellular space] + D-Serine [extracellular space] ⇌ H+ [cytosol] + D-Serine [cytosol] | several | 2.A.3.1.- | CP001095_1_1403 or CP001095_1_1459 or CP001095_1_2497 or CP001095_1_2500 | -
rxn05663_c0: L-tryptophan transport in via proton symport | H+ [extracellular space] + L-Tryptophan [extracellular space] ⇌ H+ [cytosol] + L-Tryptophan [cytosol] | several | 2.A.3.1.- | CP001095_1_1403 or CP001095_1_1459 or CP001095_1_2500 | -
rxn05691_c0: L-fucose transport via proton symport | H+ [extracellular space] + L-Fucose [extracellular space] ⇌ H+ [cytosol] + L-Fucose [cytosol] | several | - | CP001095_1_2371 | -
rxn08097_c0: L-alanine transport via ABC system (periplasm) | H2O [cytosol] + ATP [cytosol] + L-Alanine [extracellular space] → Phosphate [cytosol] + H+ [cytosol] + ADP [cytosol] + L-Alanine [cytosol] | several | 3.6.3.22 | CP001095_1_2021 or CP001095_1_2083 or CP001095_1_577 or CP001095_1_578 or CP001095_1_710 or CP001095_1_748 or CP001095_1_761 | -
rxn08350_c0: D-lactate transport via proton symport (periplasm) | H+ [extracellular space] + D-Lactate [extracellular space] ⇌ H+ [cytosol] + D-Lactate [cytosol] | several | - | CP001095_1_248 | -
rxn12366_c0: transport of d-lactate [extraorganism-cytosol](secondary symport) | H+ [extracellular space] + D-Lactate [periplasm] ⇌ H+ [cytosol] + D-Lactate [cytosol] | several | - | CP001095_1_248 | -
rxn08535_c0: Fructose transport via PEP:Pyr PTS (f6p generating) (periplasm) | Phosphoenolpyruvate [cytosol] + D-Fructose [extracellular space] → Pyruvate [cytosol] + D-fructose-6-phosphate [cytosol] | several | - | CP001095_1_175 or CP001095_1_2244 | -
rxn08762_c0: K(+)-importing ATPase | H2O [cytosol] + ATP [cytosol] + K+ [extracellular space] → Phosphate [cytosol] + H+ [cytosol] + ADP [cytosol] + K+ [cytosol] | several | 3.6.3.10, 3.6.3.12, 7.2.2.d | CP001095_1_2532 | -
rxn08877_c0: maltotetraose transport via ABC system (periplasm) | H2O [cytosol] + ATP [cytosol] + Maltotetraose [extracellular space] → Phosphate [cytosol] + H+ [cytosol] + ADP [cytosol] + Maltotetraose [cytosol] | several | 3.6.3.18, 7.5.2.1 | CP001095_1_2425 or CP001095_1_2539 or CP001095_1_655 | -
rxn08924_c0: Mg2+-importing ATPase | H2O [cytosol] + ATP [cytosol] + Mg [extracellular space] → Phosphate [cytosol] + H+ [cytosol] + ADP [cytosol] + Mg [cytosol] | several | 3.6.3.2, 7.2.2.m | CP001095_1_2532 | -
rxn09658_c0: sucrose transport in via proton symport | H+ [extracellular space] + Sucrose [extracellular space] ⇌ H+ [cytosol] + Sucrose [cytosol] | several | - | - | -
rxn09673_c0: maltose transport in via proton symport | Maltose [extracellular space] + H+ [extracellular space] ⇌ H+ [cytosol] + Maltose [cytosol] | several | - | CP001095_1_2425 or CP001095_1_2505 or CP001095_1_2539 or CP001095_1_320 or CP001095_1_53 or CP001095_1_655 or CP001095_1_925 | -
rxn09681_c0: D-fructose transport in via proton symport | H+ [extracellular space] + D-Fructose [extracellular space] ⇌ H+ [cytosol] + D-Fructose [cytosol] | several | - | - | -
rxn00634_c0: D-Glucitol:NAD+ 2-oxidoreductase | NAD + Sorbitol ⇌ H+ + NADH + D-Fructose | cytosol | 1.1.1.14 | - | -
rxn09696_c0: S-adenosylmethionine permease SAM3 | H+ [extracellular space] + S-Adenosyl-L-methionine [extracellular space] ⇌ H+ [cytosol] + S-Adenosyl-L-methionine [cytosol] | several | - | CP001095_1_1459 | -
rxn08130_c0: S-adenosylmethione:2-demthylmenaquinole methyltransferase (menaquinone 8) | S-Adenosyl-L-methionine + 2-Demethylmenaquinol 8 → H+ + S-Adenosyl-homocysteine + Menaquinol 8 | cytosol | 2.1.1.163 | - | -
rxn08206_c0: cyclopropane fatty acid synthase (Phosphatidylethanolamine, n-C16:0) | 2 S-Adenosyl-L-methionine + phosphatidylethanolamine dihexadec-9enoyl → 3 H+ + 2 S-Adenosyl-homocysteine + cyclopropane phosphatidylethanolamine dihexadec-9,10-cyclo-anoyl | cytosol | 2.1.1.79 | - | -
rxn10138_c0: Succinate transport via ABC system | H2O [cytosol] + ATP [cytosol] + Succinate [extracellular space] → Phosphate [cytosol] + H+ [cytosol] + ADP [cytosol] + Succinate [cytosol] | several | - | CP001095_1_1756 | -
rxn10344_c0: Lead (Pb+2) ABC transporter | H2O [cytosol] + ATP [cytosol] + Pb [cytosol] → Phosphate [cytosol] + H+ [cytosol] + ADP [cytosol] + Pb [extracellular space] | several | - | CP001095_1_101 | -
rxn10558_c0: H+/K+ gastric/non-gastric P-ATPase and ABC ATPase | H2O [cytosol] + ATP [cytosol] + K+ [extracellular space] → Phosphate [cytosol] + ADP [cytosol] + H+ [extracellular space] + K+ [cytosol] | several | - | CP001095_1_2532 | -
rxn10578_c0: Na+/K+-exchanging ATPase | H2O [cytosol] + ATP [cytosol] + Na+ [cytosol] + K+ [extracellular space] → Phosphate [cytosol] + H+ [cytosol] + ADP [cytosol] + Na+ [extracellular space] + K+ [cytosol] | several | - | CP001095_1_2532 | -
rxn10820_c0: potassium sodium antiporter | Na+ [extracellular space] + K+ [cytosol] ⇌ Na+ [cytosol] + K+ [extracellular space] | several | - | CP001095_1_1760 or CP001095_1_2459 | -
rxn10822_c0: L-arabinose transport via ABC system | H2O [cytosol] + ATP [cytosol] + D-Arabinose [extracellular space] → Phosphate [cytosol] + H+ [cytosol] + ADP [cytosol] + D-Arabinose [cytosol] | several | - | CP001095_1_2425 or CP001095_1_2539 | -
rxn12574_c0: D-Arabinose transport via proton symport | H+ [extracellular space] + D-Arabinose [extracellular space] ⇌ H+ [cytosol] + D-Arabinose [cytosol] | several | - | CP001095_1_2223 or CP001095_1_429 | -
rxn10862_c0: ATP phosphohydrolase (polar-amino-acid-importing) | H2O [cytosol] + ATP [cytosol] + Glycine [extracellular space] → Phosphate [cytosol] + H+ [cytosol] + ADP [cytosol] + Glycine [cytosol] | several | 3.6.3.21 | CP001095_1_580 | -
rxn10883_c0: ATP phosphohydrolase (polar-amino-acid-importing) | H2O [cytosol] + ATP [cytosol] + L-Serine [extracellular space] → Phosphate [cytosol] + H+ [cytosol] + ADP [cytosol] + L-Serine [cytosol] | several | 3.6.3.21 | CP001095_1_2021 or CP001095_1_2083 or CP001095_1_577 or CP001095_1_578 or CP001095_1_710 or CP001095_1_748 | -
rxn11140_c0: rxn11140 | H2O [cytosol] + ATP [cytosol] + Maltodextrin [extracellular space] → Phosphate [cytosol] + H+ [cytosol] + ADP [cytosol] + Maltodextrin [cytosol] | several | - | CP001095_1_2425 or CP001095_1_2539 or CP001095_1_320 | -
rxn12365_c0: transport of lactate [extraorganism-cytosol](secondary symport) | H+ [extracellular space] + L-Lactate [periplasm] ⇌ H+ [cytosol] + L-Lactate [cytosol] | several | - | CP001095_1_248 | -
rxn05602_c0: L-lactate reversible transport via proton symport | H+ [extracellular space] + L-Lactate [extracellular space] ⇌ H+ [cytosol] + L-Lactate [cytosol] | several | - | CP001095_1_248 | -
rxn10818_c0: L-lactate transport out via proton antiport | L-Lactate [cytosol] + H+ [extracellular space] → H+ [cytosol] + L-Lactate [extracellular space] | several | - | CP001095_1_248 | -
rxn12459_c0: transport of l-tyrosine [extraorganism-cytosol](secondary symport) | H+ [extracellular space] + L-Tyrosine [periplasm] ⇌ H+ [cytosol] + L-Tyrosine [cytosol] | several | - | CP001095_1_1403 or CP001095_1_1459 or CP001095_1_2500 | -
rxn05301_c0: TYRt6 | H+ [extracellular space] + L-Tyrosine [extracellular space] ⇌ H+ [cytosol] + L-Tyrosine [cytosol] | several | 2.A.3.1.- | CP001095_1_1403 or CP001095_1_1459 or CP001095_1_2500 | -
rxn13411_c0: L-tyrosine transport in via proton antiport (vacuolar) | L-Tyrosine [cytosol] + H+ [extracellular space] → H+ [cytosol] + L-Tyrosine [extracellular space] | several | - | CP001095_1_1403 or CP001095_1_1459 or CP001095_1_2500 | -
rxn12504_c0: transport of fe+2 [extraorganism-cytosol](secondary symport) | H+ [extracellular space] + Fe2+ [periplasm] → H+ [cytosol] + Fe2+ [cytosol] | several | - | - | -
rxn08473_c0: Transport of Fe2+ | H+ [extracellular space] + Fe2+ [extracellular space] ⇌ H+ [cytosol] + Fe2+ [cytosol] | several | - | - | -
rxn08474_c0: iron (Fe+2) transport out via proton antiport (periplasm) | H+ [extracellular space] + Fe2+ [cytosol] → H+ [cytosol] + Fe2+ [extracellular space] | several | - | - | -
rxn05555_c0: iron (II) transport via ABC system | H2O [cytosol] + ATP [cytosol] + Fe2+ [extracellular space] → Phosphate [cytosol] + H+ [cytosol] + ADP [cytosol] + Fe2+ [cytosol] | several | - | CP001095_1_101 or CP001095_1_1756 | -
rxn12554_c0: Taurine transport via proton symport | Taurine [extracellular space] + H+ [extracellular space] ⇌ H+ [cytosol] + Taurine [cytosol] | several | - | CP001095_1_129 | -
rxn12615_c0: Oxalate transport via proton symport | 2 H+ [extracellular space] + Oxalate [extracellular space] ⇌ 2 H+ [cytosol] + Oxalate [cytosol] | several | - | CP001095_1_36 | -
rxn27362_c0: oxalate formate antiporter | Formate [cytosol] + H+ [extracellular space] + Oxalate [extracellular space] ⇌ H+ [cytosol] + Oxalate [cytosol] + Formate [extracellular space] | several | - | CP001095_1_36 | -
rxn05559_c0: formate transport in via proton symport | H+ [extracellular space] + Formate [extracellular space] ⇌ H+ [cytosol] + Formate [cytosol] | several | - | CP001095_1_36 | -
rxn10860_c0: formate transport out via proton antiport | Formate [cytosol] + H+ [extracellular space] → H+ [cytosol] + Formate [extracellular space] | several | - | CP001095_1_36 | -
rxn13360_c0: NADP transporter | NADP [cytosol] ⇌ NADP [extracellular space] | several | - | CP001095_1_1628 or CP001095_1_1630 | -
rxn13753_c0: NADH-Ubiquinone Oxidoreductase (Na+ translocating) | H+ [cytosol] + NADH [cytosol] + 2 Na+ [cytosol] + Ubiquinone-8 [cytosol] → NAD [cytosol] + 2 Na+ [extracellular space] + Ubiquinol-8 [cytosol] | several | - | CP001095_1_1095 or CP001095_1_129 or CP001095_1_1760 | -
rxn13794_c0: 4-Aminobutyrate transport via ABC system | H2O [cytosol] + ATP [cytosol] + GABA [extracellular space] → Phosphate [cytosol] + H+ [cytosol] + ADP [cytosol] + GABA [cytosol] | several | - | CP001095_1_320 or CP001095_1_655 | -
rxn13849_c0: D-mannose transport via ABC system | H2O [cytosol] + ATP [cytosol] + D-Mannose [extracellular space] → Phosphate [cytosol] + H+ [cytosol] + ADP [cytosol] + D-Mannose [cytosol] | several | - | CP001095_1_2425 or CP001095_1_2539 or CP001095_1_655 | -
rxn13853_c0: D-mannitol transport via ABC system | H2O [cytosol] + ATP [cytosol] + D-Mannitol [extracellular space] → Phosphate [cytosol] + H+ [cytosol] + ADP [cytosol] + D-Mannitol [cytosol] | several | - | CP001095_1_2425 or CP001095_1_2539 or CP001095_1_655 | -
rxn05319_c0: H2Ot5 | H2O [extracellular space] ⇌ H2O [cytosol] | several | - | - | -
rxn05467_c0: CO2 transporter via diffusion | CO2 [extracellular space] ⇌ CO2 [cytosol] | several | - | - | -
rxn05468_c0: O2 transport via diffusion | O2 [extracellular space] ⇌ O2 [cytosol] | several | - | - | -
rxn05481_c0: 5-Methylthio-D-ribose transport in/out via proton symport | H+ [extracellular space] + 5-Methylthio-D-ribose [extracellular space] ⇌ H+ [cytosol] + 5-Methylthio-D-ribose [cytosol] | several | - | - | -
rxn05634_c0: propionate transp or t in via proton symp or t | H+ [extracellular space] + Propionate [extracellular space] ⇌ H+ [cytosol] + Propionate [cytosol] | several | 2.A.20.-.- | - | -
rxn07919_c0: (R)-Propane-1,2-diol transport via diffusion (extracellular to periplasm) | (R)-1,2-Propanediol [cytosol] ⇌ (R)-1,2-Propanediol [extracellular space] | several | - | - | -
rxn07921_c0: (S)-Propane-1,2-diol transport via diffusion (extracellular to periplasm) | 1,2-Propanediol [cytosol] ⇌ 1,2-Propanediol [extracellular space] | several | - | - | -
rxn08276_c0: Cyanide transport via diffusion (extracellular to periplasm) | HCN [cytosol] ⇌ HCN [extracellular space] | several | - | - | -
rxn08358_c0: Dimethyl sulfoxide transport via diffusion (extracellular to periplasm) | DMSO [cytosol] ⇌ DMSO [extracellular space] | several | - | - | -
rxn08359_c0: Dimethyl sulfide transport via diffusion (extracellular to periplasm) | Methyl sulfide [cytosol] ⇌ Methyl sulfide [extracellular space] | several | - | - | -
rxn08428_c0: ethanol transport via diffusion (extracellular to periplasm) | Ethanol [cytosol] ⇌ Ethanol [extracellular space] | several | - | - | -
rxn08635_c0: Glyceraldehyde transport via diffusion (extracellular to periplasm) | D-Glyceraldehyde [cytosol] ⇌ D-Glyceraldehyde [extracellular space] | several | - | - | -
rxn08685_c0: hydrogen peroxide transport via diffusion (external) | H2O2 [cytosol] ⇌ H2O2 [extracellular space] | several | - | - | -
rxn08689_c0: h2s transport (periplasm) | H+ [cytosol] + H2S [cytosol] ⇌ H+ [extracellular space] + H2S [extracellular space] | several | - | - | -
rxn08691_c0: hydrogen transport via diffusion (extracellular to periplasm) | H2 [cytosol] ⇌ H2 [extracellular space] | several | - | - | -